Nucleotide Salvage Pathway in an organism or community that the file does not name
Subsystem of B_hansenii (behzadk/ParaGEM), a genome-scale metabolic model of an organism or community that the file does not name. It holds 75 reactions and 39 genes.
The model file names no subsystems; reactions are grouped by the subsystem or pathway that their identifiers have in BiGG, VMH, KEGG or MetaCyc, so a group may be only a fragment of its pathway.

1. Adenosine deaminase, EC 3.5.4.4
   Adenosine + H+ + H2O → Inosine + Ammonium  (cytosol)
   Genes: EEX23190_1

2. Inosine hydrolase, EC 3.2.2.8
   H2O + Inosine → Hypoxanthine + D-Ribose  (cytosol)
   Genes: EEX22332_1

3. Hypoxanthine dehydrogenase, EC 1.17.1.4
   H2O + Hypoxanthine + NAD+ → H+ + NADH + Xanthine  (cytosol)
   Genes: EEX22774_1

4. Purine-nucleoside phosphorylase (Xanthosine), EC 2.4.2.1
   Phosphate + Xanthosine ⇌ Alpha-D-Ribose 1-phosphate + Xanthine  (cytosol)
   Genes: EEX23188_1

5. Purine-nucleoside phosphorylase (Adenosine), EC 2.4.2.1
   Adenosine + Phosphate ⇌ Adenine + Alpha-D-Ribose 1-phosphate  (cytosol)
   Genes: EEX23188_1

6. Adenine phosphoribosyltransferase, EC 2.4.2.8
   Adenine + 5-Phospho-alpha-D-ribose 1-diphosphate → AMP + Diphosphate  (cytosol)
   Genes: EEX20440_1

7. Purine-nucleoside phosphorylase (Deoxyadenosine), EC 2.4.2.1
   Deoxyadenosine + Phosphate ⇌ 2-Deoxy-D-ribose 1-phosphate + Adenine  (cytosol)
   Genes: EEX23188_1

8. Deoxyuridine phosphorylase, EC 2.4.2.4
   Deoxyuridine + Phosphate ⇌ 2-Deoxy-D-ribose 1-phosphate + Uracil  (cytosol)
   Genes: EEX23075_1 or EEX23188_1

9. Purine-nucleoside phosphorylase (Deoxyguanosine), EC 2.4.2.4
   Deoxyguanosine + Phosphate ⇌ 2-Deoxy-D-ribose 1-phosphate + Guanine  (cytosol)
   Genes: EEX23188_1

10. Purine-nucleoside phosphorylase (Deoxyinosine), EC 2.4.2.4
   Deoxyinosine + Phosphate ⇌ 2-Deoxy-D-ribose 1-phosphate + Hypoxanthine  (cytosol)
   Genes: EEX23188_1

11. Thymidine phosphorylase, EC 2.4.2.4
   Phosphate + Thymidine ⇌ 2-Deoxy-D-ribose 1-phosphate + Thymine  (cytosol)
   Genes: EEX23075_1

12. Hypoxanthine phosphoribosyltransferase (Hypoxanthine), EC 2.4.2.8
   Hypoxanthine + 5-Phospho-alpha-D-ribose 1-diphosphate → IMP + Diphosphate  (cytosol)
   Genes: EEX22795_1

13. Purine-nucleoside phosphorylase (Inosine), EC 2.4.2.15
   Inosine + Phosphate ⇌ Hypoxanthine + Alpha-D-Ribose 1-phosphate  (cytosol)
   Genes: EEX23188_1

14. Purine-nucleoside phosphorylase (Guanosine), EC 2.4.2.15
   Guanosine + Phosphate ⇌ Guanine + Alpha-D-Ribose 1-phosphate  (cytosol)
   Genes: EEX23188_1

15. Guanine deaminase, EC 3.5.4.3
   Guanine + H+ + H2O → Ammonium + Xanthine  (cytosol)
   Genes: EEX21613_1

16. Xanthine dehydrogenase, EC 1.17.1.4
   H2O + NAD+ + Xanthine → H+ + NADH + Urate  (cytosol)
   Genes: EEX22774_1

17. Xanthine phosphoribosyltransferase, EC 2.4.2.8
   5-Phospho-alpha-D-ribose 1-diphosphate + Xanthine → Diphosphate + Xanthosine 5'-phosphate  (cytosol)
   Genes: EEX20466_1

18. Guanine phosphoribosyltransferase, EC 2.4.2.8
   Guanine + 5-Phospho-alpha-D-ribose 1-diphosphate → GMP + Diphosphate  (cytosol)
   Genes: EEX20440_1 or EEX22795_1

19. Guanylate kinase (GMP:ATP), EC 2.7.4.8
   ATP + GMP ⇌ ADP + GDP  (cytosol)
   Genes: EEX21313_1 or EEX22691_1

20. Pyrimidine-nucleoside phosphorylase (uracil), EC 2.4.2.3
   Phosphate + Uridine ⇌ Alpha-D-Ribose 1-phosphate + Uracil  (cytosol)
   Genes: EEX23075_1

21. Uracil phosphoribosyltransferase, EC 2.4.2.9
   5-Phospho-alpha-D-ribose 1-diphosphate + Uracil → Diphosphate + UMP  (cytosol)
   Genes: EEX22809_1

22. UMP kinase, EC 2.7.4.4
   ATP + UMP ⇌ ADP + UDP  (cytosol)
   Genes: EEX21604_1 or EEX22658_1

23. Adenylate kinase, EC 2.7.4.3
   AMP + ATP ⇌ 2 ADP  (cytosol)
   Genes: EEX20907_1

24. Adentylate kinase (GTP), EC 2.7.4.4
   AMP + GTP ⇌ ADP + GDP  (cytosol)
   Genes: EEX20907_1

25. Adenylate cyclase, EC 4.6.1.1
   ATP → CAMP + Diphosphate  (cytosol)

26. 3',5'-cyclic-nucleotide phosphodiesterase, EC 3.1.4.53
   CAMP + H2O → AMP + H+  (cytosol)
   Genes: EEX20487_1

27. Adenosine kinase, EC 2.7.1.74
   Adenosine + ATP → ADP + AMP + H+  (cytosol)
   Genes: EEX20907_1

28. Ap4A synthetase, EC 2.7.7
   2 ATP + H+ → P1,P4-Bis(5'-adenosyl) tetraphosphate + Diphosphate  (cytosol)
   Genes: EEX21271_1

29. Ap4A hydrolase, EC 3.6.1.41
   P1,P4-Bis(5'-adenosyl) tetraphosphate + H2O → 2 ADP + 2 H+  (cytosol)

30. ATP amine hydrolysis (spontaneous), EC 3.5.4.18
   ATP + H+ + H2O → ITP + Ammonium  (cytosol)
   Genes: none (spontaneous)

31. Adentylate kinase (ITP)
   AMP + ITP ⇌ ADP + IDP  (cytosol)
   Genes: EEX20907_1

32. Nucleoside-triphosphatase (ITP), EC 3.6.1.5
   H2O + ITP → H+ + IDP + Phosphate  (cytosol)
   Genes: EEX22163_1

33. Nucleoside triphosphate pyrophosphorylase (itp), EC 3.6.1.8
   H2O + ITP → H+ + IMP + Diphosphate  (cytosol)
   Genes: EEX22371_1

34. Cytidylate kinase (CMP), EC 2.7.4.25
   ATP + CMP ⇌ ADP + CDP  (cytosol)
   Genes: EEX22658_1

35. Ribonucleoside-diphosphate reductase (CDP), EC 1.17.4.1
   CDP + Reduced thioredoxin → DCDP + H2O + Oxidized thioredoxin  (cytosol)
   Genes: EEX21547_1 or EEX21876_1 or (EEX20564_1 and EEX20565_1)

36. Cytidylate kinase (dCMP), EC 2.7.4.25
   ATP + DCMP ⇌ ADP + DCDP  (cytosol)
   Genes: EEX22658_1

37. Deoxyadenosine deaminase, EC 3.5.4.4
   Deoxyadenosine + H+ + H2O → Deoxyinosine + Ammonium  (cytosol)
   Genes: EEX23190_1

38. Deoxyadenylate kinase, EC 2.7.4.3
   ATP + DAMP ⇌ ADP + DADP  (cytosol)
   Genes: EEX20907_1 or EEX22805_1

39. Deoxycytidine deaminase, EC 3.5.4.5
   Deoxycytidine + H+ + H2O → Deoxyuridine + Ammonium  (cytosol)
   Genes: EEX23079_1

40. Deoxyuridine kinase (ATP:Deoxyuridine), EC 2.7.1.21
   ATP + Deoxyuridine → ADP + DUMP + H+  (cytosol)
   Genes: EEX20641_1

41. Thymidylate synthase, EC 2.1.1.45
   DUMP + 5,10-Methylenetetrahydrofolate → 7,8-Dihydrofolate + DTMP  (cytosol)
   Genes: EEX20601_1

42. DTMP kinase, EC 2.7.4.9
   ATP + DTMP ⇌ ADP + DTDP  (cytosol)

43. Nucleoside-diphosphate kinase (ATP:dTDP), EC 2.7.4.6
   ATP + DTDP ⇌ ADP + DTTP  (cytosol)

44. 5'-nucleotidase (dTMP), EC 3.1.3.89
   DTMP + H2O → Phosphate + Thymidine  (cytosol)

45. Thymidine kinase (ATP:thymidine), EC 2.7.1.21
   ATP + Thymidine → ADP + DTMP + H+  (cytosol)
   Genes: EEX20641_1

46. Uridylate kinase (dUMP), EC 2.7.4.9
   ATP + DUMP ⇌ ADP + DUDP  (cytosol)
   Genes: EEX21604_1 or EEX22658_1

47. Nucleoside-diphosphate kinase (ATP:dUDP), EC 2.7.4.6
   ATP + DUDP ⇌ ADP + DUTP  (cytosol)

48. DUTP diphosphatase, EC 3.6.1.23
   DUTP + H2O → DUMP + H+ + Diphosphate  (cytosol)
   Genes: EEX21889_1

49. Deoxyguanylate kinase (dGMP:ATP), EC 2.7.4.8
   ATP + DGMP ⇌ ADP + DGDP  (cytosol)
   Genes: EEX21313_1 or EEX22691_1

50. Diguanylate cyclase
   2 GTP → 2 Diphosphate + Cyclic diguanosine monophosphate  (cytosol)
   Genes: EEX20255_1 or EEX20839_1 or EEX20976_1 or EEX22394_1 or EEX22405_1

51. GTP amine hydrolysis (spontaneous)
   GTP + H+ + H2O → Ammonium + XTP  (cytosol)
   Genes: none (spontaneous)

52. Nucleoside triphosphate pyrophosphorylase (xtp), EC 3.6.1.66
   H2O + XTP → H+ + Diphosphate + Xanthosine 5'-phosphate  (cytosol)
   Genes: EEX22371_1

53. Linear diguanylate phosphodiesterase
   H2O + 5-Phosphoguanylyl(3->5)guanosine → 2 GMP + H+  (cytosol)

54. Nucleoside-diphosphate kinase (ATP:UDP), EC 2.7.4.6
   ATP + UDP ⇌ ADP + UTP  (cytosol)

55. Ribonucleoside triphosphate reductase  UTP, EC 1.17.4.2
   Reduced thioredoxin + UTP → DUTP + H2O + Oxidized thioredoxin  (cytosol)
   Genes: EEX22864_1

56. Nicotinate-nucleotide adenylyltransferase, EC 2.7.7.18
   ATP + H+ + Nicotinate D-ribonucleotide ⇌ Deamino-NAD+ + Diphosphate  (cytosol)
   Genes: EEX21636_1

57. 5'-nucleotidase (CMP), EC 3.1.3.91
   CMP + H2O → Cytidine + Phosphate  (cytosol)

58. Cytidine deaminase, EC 3.5.4.5
   Cytidine + H+ + H2O → Ammonium + Uridine  (cytosol)
   Genes: EEX23079_1

59. Uridine kinase  ATPUridine, EC 2.7.1.48
   ATP + Uridine → ADP + H+ + UMP  (cytosol)
   Genes: EEX21621_1 or EEX22180_1

60. Uridine kinase (GTP:Uridine), EC 2.7.1.48
   GTP + Uridine → GDP + H+ + UMP  (cytosol)
   Genes: EEX21621_1 or EEX22180_1

61. ATP:cytidine 5'-phosphotransferase, EC 2.7.1.48
   ATP + Cytidine → ADP + CMP + H+  (cytosol)
   Genes: EEX22180_1

62. Cytidine kinase (GTP), EC 2.7.1.48
   Cytidine + GTP → CMP + GDP + H+  (cytosol)
   Genes: EEX21621_1 or EEX22180_1

63. 5'-nucleotidase (dGMP), EC 3.1.3.89
   DGMP + H2O → Deoxyguanosine + Phosphate  (cytosol)

64. Nucleoside-triphosphatase (GTP), EC 3.6.5.6
   GTP + H2O → GDP + H+ + Phosphate  (cytosol)
   Genes: EEX22163_1

65. Nucleoside-triphosphatase (CTP), EC 3.6.1.5
   CTP + H2O → CDP + H+ + Phosphate  (cytosol)
   Genes: EEX22163_1

66. Nucleoside triphosphate pyrophosphorylase (ctp), EC 3.6.1.8
   CTP + H2O → CMP + H+ + Diphosphate  (cytosol)
   Genes: EEX22409_1

67. Ribonucleoside-diphosphate reductase (ADP), EC 1.17.4.1
   ADP + Reduced thioredoxin → DADP + H2O + Oxidized thioredoxin  (cytosol)
   Genes: EEX21547_1 or EEX21876_1 or (EEX20564_1 and EEX20565_1)

68. Ribonucleoside-diphosphate reductase (GDP), EC 1.17.4.1
   GDP + Reduced thioredoxin → DGDP + H2O + Oxidized thioredoxin  (cytosol)
   Genes: EEX21547_1 or EEX21876_1 or (EEX20564_1 and EEX20565_1)

69. Ribonucleoside-diphosphate reductase (UDP), EC 1.17.4.1
   Reduced thioredoxin + UDP → DUDP + H2O + Oxidized thioredoxin  (cytosol)
   Genes: EEX21547_1 or EEX21876_1 or (EEX20564_1 and EEX20565_1)

70. Ribonucleoside triphosphate reductase  ATP, EC 1.17.4.2
   ATP + Reduced thioredoxin → DATP + H2O + Oxidized thioredoxin  (cytosol)
   Genes: EEX22864_1

71. Ribonucleoside triphosphate reductase  GTP, EC 1.17.4.2
   GTP + Reduced thioredoxin → DGTP + H2O + Oxidized thioredoxin  (cytosol)
   Genes: EEX22864_1

72. Nucleoside triphosphate tripolyhydrolase, EC 3.1.5.1
   DGTP + H2O → Deoxyguanosine + Inorganic triphosphate  (cytosol)
   Genes: EEX21615_1

73. Ribonucleoside triphosphate reductase  CTP, EC 1.17.4.2
   CTP + Reduced thioredoxin → DCTP + H2O + Oxidized thioredoxin  (cytosol)
   Genes: EEX22864_1

74. Nucleoside triphosphate pyrophosphorylase (dctp), EC 3.6.1.65
   DCTP + H2O → DCMP + H+ + Diphosphate  (cytosol)
   Genes: EEX22409_1

75. Xanthosine hydrolase, EC 3.2.2.1
   H2O + Xanthosine → D-Ribose + Xanthine  (cytosol)
   Genes: EEX22332_1